Starch and sucrose metabolism in Bacillus amyloliquefaciens
Subsystem of Bacillus_amyloliquefaciens_strain_ONU_553_SEED_model (emmamglass/reconstructor), a genome-scale metabolic model of Bacillus amyloliquefaciens. It holds 15 reactions and 10 genes.
The model file names no subsystems; reactions are grouped by the subsystem or pathway that their identifiers have in BiGG, VMH, KEGG or MetaCyc, so a group may be only a fragment of its pathway.

reaction | equation | compartment | EC | gene rule | PMID
rxn03487_c0: 1,4-beta-D-Glucan glucohydrolase | H2O + Celloheptaose ⇌ D-Glucose + Cellohexaose | cytosol_0 | 3.2.1.74 | fig|1390.556.peg.3727 | -
rxn01051_c0: cellotriose glucohydrolase | H2O + Cellotriose ⇌ D-Glucose + CELB | cytosol_0 | 3.2.1.74 | fig|1390.556.peg.3727 | -
rxn02696_c0: 1,4-beta-D-Glucan glucohydrolase | H2O + Cellopentaose ⇌ D-Glucose + Cellotetraose | cytosol_0 | 3.2.1.74 | fig|1390.556.peg.3727 | -
rxn00606_c0: alpha,alpha-Trehalose-6-phosphate phosphoglucohydrolase | H2O + Trehalose 6-phosphate ⇌ D-Glucose + D-glucose-6-phosphate | cytosol_0 | 3.2.1.122, 3.2.1.93 | fig|1390.556.peg.829 | -
rxn05746_c0: Maltodextrin glucosidase (maltotriose) | H2O + Amylotriose ⇌ D-Glucose + Maltose | cytosol_0 | 2.4.1.8, 3.2.1.20 | fig|1390.556.peg.265 | -
rxn02695_c0: 1,4-beta-D-Glucan glucohydrolase | H2O + Cellotetraose ⇌ D-Glucose + Cellotriose | cytosol_0 | 3.2.1.74 | fig|1390.556.peg.3727 | -
rxn06094_c0: Dextrin 6-alpha-D-glucanohydrolase | H2O + Starch ⇌ D-Glucose + Amylose | cytosol_0 | 3.2.1.33 | fig|1390.556.peg.1825 | -
rxn03488_c0: 1,4-beta-D-Glucan glucohydrolase | H2O + Cellohexaose ⇌ D-Glucose + Cellopentaose | cytosol_0 | 3.2.1.74 | fig|1390.556.peg.3727 | -
rxn00022_c0: maltose glucohydrolase | H2O + Maltose → 2 D-Glucose | cytosol_0 | 3.2.1.20 | fig|1390.556.peg.265 or fig|1390.556.peg.2939 | -
rxn00222_c0: cellobiose glucohydrolase | H2O + CELB → 2 D-Glucose | cytosol_0 | 3.2.1.21, 3.2.1.74 | fig|1390.556.peg.3727 | -
rxn01008_c0: UDPglucuronate 4-epimerase | UDPglucuronate ⇌ UDPgalacturonate | cytosol_0 | 5.1.3.6 | fig|1390.556.peg.2317 | -
rxn01215_c0: 3 phospho D glyceroyl phosphate alpha D glucose 1 phosphate 6 phosphotransferase | H+ + Glucose-1-phosphate + 1,3-Bisphospho-D-glycerate ⇌ 3-Phosphoglycerate + alpha-D-glucose-1,6-biphosphate | cytosol_0 | 2.7.1.106 | fig|1390.556.peg.2747 | -
rxn01967_c0: beta-D-Glucose 1-phosphate 1,6-phosphomutase | beta-D-Glucose 1-phosphate ⇌ beta-D-Glucose 6-phosphate | cytosol_0 | 5.4.2.6 | fig|1390.556.peg.1259 or fig|1390.556.peg.1259 | -
rxn00702_c0: CTP alpha D glucose 1 phosphate cytidylyltransferase | CTP + Glucose-1-phosphate ⇌ PPi + CDP-glucose | cytosol_0 | 2.7.7.33 | fig|1390.556.peg.780 | -
rxn00607_c0: Maltose-6'-phosphate 6-phosphoglucohydrolase | H2O + maltose-6-phosphate → D-Glucose + D-glucose-6-phosphate | cytosol_0 | 3.2.1.122 | fig|1390.556.peg.867 | -